Purine metabolism in an organism or community that the file does not name
Subsystem of TBepi4208_SEED_model (celawson87/reverseEcology), a genome-scale metabolic model of an organism or community that the file does not name. It holds 30 reactions and 16 genes.
The model file names no subsystems; reactions are grouped by the subsystem or pathway that their identifiers have in BiGG, VMH, KEGG or MetaCyc, so a group may be only a fragment of its pathway.

1. Deoxyguanosine:orthophosphate ribosyltransferase (rxn01446_c0), EC 2.4.2.4
   H+ + Phosphate + Deoxyguanosine ⇌ Guanine + deoxyribose-1-phosphate  (cytosol_0)
   Genes: TBepi4208_CDS_748

2. GMP:pyrophosphate phosphoribosyltransferase (rxn00915_c0), EC 2.4.2.7
   Guanine + PRPP → GMP + PPi  (cytosol_0)
   Genes: TBepi4208_CDS_359

3. ATP:(d)GMP phosphotransferase (rxn00239_c0), EC 2.7.4.8
   ATP + GMP ⇌ ADP + GDP  (cytosol_0)
   Genes: TBepi4208_CDS_54

4. guanosine:orthophosphate ribosyltransferase (rxn01548_c0), EC 2.4.2.15
   H+ + Phosphate + Guanosine ⇌ Ribose 1-phosphate + Guanine  (cytosol_0)
   Genes: TBepi4208_CDS_748

5. Xanthosine:orthophosphate ribosyltransferase (rxn01649_c0), EC 2.4.2.1
   H+ + Xanthosine + Phosphate ⇌ Ribose 1-phosphate + XAN  (cytosol_0)
   Genes: TBepi4208_CDS_748

6. XMP:pyrophosphate phosphoribosyltransferase (rxn01544_c0), EC 2.4.2.22
   XAN + PRPP → XMP + PPi  (cytosol_0)
   Genes: TBepi4208_CDS_359

7. Xanthosine-5'-phosphate:L-glutamine amido-ligase (AMP-forming) (rxn00917_c0), EC 6.3.5.2
   ATP + XMP + H2O + L-Glutamine → H+ + AMP + GMP + PPi + L-Glutamate  (cytosol_0)
   Genes: TBepi4208_CDS_717

8. IMP:NAD+ oxidoreductase (rxn00834_c0), EC 1.1.1.205
   IMP + H2O + NAD ⇌ H+ + XMP + NADH  (cytosol_0)
   Genes: TBepi4208_CDS_716 or TBepi4208_CDS_715 or TBepi4208_CDS_799

9. Adenosine:orthophosphate ribosyltransferase (rxn01138_c0), EC 2.4.2.1
   H+ + Adenosine + Phosphate ⇌ Ribose 1-phosphate + Adenine  (cytosol_0)
   Genes: TBepi4208_CDS_748

10. Deoxyadenosine:orthophosphate ribosyltransferase (rxn01859_c0), EC 2.4.2.4
   Deoxyadenosine + H+ + Phosphate ⇌ Adenine + deoxyribose-1-phosphate  (cytosol_0)
   Genes: TBepi4208_CDS_748

11. Deoxyinosine:orthophosphate ribosyltransferase (rxn01985_c0), EC 2.4.2.4
   H+ + Deoxyinosine + Phosphate ⇌ HYXN + deoxyribose-1-phosphate  (cytosol_0)
   Genes: TBepi4208_CDS_748

12. IMP:pyrophosphate phosphoribosyltransferase (rxn00836_c0), EC 2.4.2.8
   HYXN + PRPP → IMP + PPi  (cytosol_0)
   Genes: TBepi4208_CDS_359

13. IMP 1,2-hydrolase (decyclizing) (rxn00832_c0), EC 3.5.4.10
   IMP + H2O ⇌ FAICAR  (cytosol_0)
   Genes: TBepi4208_CDS_345 and TBepi4208_CDS_345

14. 10-Formyltetrahydrofolate:5'-phosphoribosyl-5-amino-4- (rxn03137_c0), EC 2.1.2.3
   10-Formyltetrahydrofolate + AICAR ⇌ Tetrahydrofolate + FAICAR  (cytosol_0)
   Genes: TBepi4208_CDS_345 and TBepi4208_CDS_345

15. 10-Formyltetrahydrofolate:5'-phosphoribosylglycinamide (rxn03004_c0), EC 2.1.2.2
   10-Formyltetrahydrofolate + GAR ⇌ H+ + Tetrahydrofolate + N-Formyl-GAR  (cytosol_0)
   Genes: TBepi4208_CDS_344

16. IMP:L-aspartate ligase (GDP-forming) (rxn00838_c0), EC 6.3.4.4
   IMP + L-Aspartate + GTP → 2 H+ + Phosphate + Adenylosuccinate + GDP  (cytosol_0)
   Genes: TBepi4208_CDS_371

17. inosine:orthophosphate ribosyltransferase (rxn01358_c0), EC 2.4.2.15
   Inosine + H+ + Phosphate ⇌ Ribose 1-phosphate + HYXN  (cytosol_0)
   Genes: TBepi4208_CDS_748

18. Deoxyadenosine aminohydrolase (rxn01858_c0), EC 3.5.4.4
   Deoxyadenosine + H+ + H2O → NH3 + Deoxyinosine  (cytosol_0)
   Genes: TBepi4208_CDS_743

19. ATP:nucleoside-diphosphate phosphatransferase (rxn00839_c0), EC 2.7.4.6
   ATP + dADP ⇌ dATP + ADP  (cytosol_0)
   Genes: TBepi4208_CDS_327

20. ATP:GTP 3'-pyrophosphotransferase (rxn00303_c0), EC 2.7.6.5
   ATP + GTP ⇌ AMP + Guanosine 5'-triphosphate,3'-diphosphate  (cytosol_0)
   Genes: TBepi4208_CDS_768

21. ATP:adenosine 5'-phosphotransferase (rxn00134_c0), EC 2.7.1.20
   ATP + Adenosine ⇌ AMP + ADP  (cytosol_0)
   Genes: TBepi4208_CDS_535

22. Adenosine aminohydrolase (rxn01137_c0), EC 3.5.4.4
   H+ + H2O + Adenosine → Inosine + NH3  (cytosol_0)
   Genes: TBepi4208_CDS_743

23. ATP:nucleoside-diphosphate phosphatransferase (rxn00515_c0), EC 2.7.4.6
   ATP + IDP ⇌ ITP + ADP  (cytosol_0)
   Genes: TBepi4208_CDS_327

24. 1-(5-Phospho-D-ribosyl)-5-amino-4-imidazolecarboxylate carboxy-lyase (rxn02938_c0), EC 4.1.1.21
   5'-Phosphoribosyl-4-carboxy-5-aminoimidazole + H+ → CO2 + AIR  (cytosol_0)
   Genes: TBepi4208_CDS_754 or TBepi4208_CDS_755

25. ATP:(d)GMP phosphotransferase (rxn01509_c0), EC 2.7.4.8
   dGMP + ATP ⇌ dGDP + ADP  (cytosol_0)
   Genes: TBepi4208_CDS_54

26. ATP:nucleoside-diphosphate phosphatransferase (rxn01353_c0), EC 2.7.4.6
   ATP + dGDP ⇌ dGTP + ADP  (cytosol_0)
   Genes: TBepi4208_CDS_327

27. ATP:nucleoside-diphosphate phosphatransferase (rxn00237_c0), EC 2.7.4.6
   ATP + GDP ⇌ GTP + ADP  (cytosol_0)
   Genes: TBepi4208_CDS_327

28. ATP phosphohydrolase (protein-secreting) (rxn00062_c0), EC 3.6.3.50
   ATP + H2O → H+ + Phosphate + ADP  (cytosol_0)
   Genes: unknown gene

29. rxn04457 (rxn04457_c0)
   H+ + 5-Hydroxy-2-oxo-4-ureido-2,5-dihydro-1H-imidazole-5-carboxylate → CO2 + (R)-Allantoin  (cytosol_0)
   Genes: unknown gene

30. rxn04456 (rxn04456_c0), EC 4.1.1.-
   H+ + 5-Hydroxy-2-oxo-4-ureido-2,5-dihydro-1H-imidazole-5-carboxylate → Allantoin + CO2  (cytosol_0)
   Genes: unknown gene